One subsystem of AGORA 1.03 Mesorhizobium loti MAFF303099, a genome-scale metabolic model of Mesorhizobium loti MAFF303099: 34 reactions and 49 genes.

reaction | equation | compartment | EC | gene rule | PMID
5-dehydro-D-gluconate reductase | 5-Dehydro-D-gluconate + H+ + NADPH ⇌ D-gluconate + NADP+ | cytosol | 1.1.1, 1.1.1.69 | g.571.peg.2860 | -
D-Glucono-1,5-lactone lactonohydrolase | Gluconolactone + H2O ⇌ D-gluconate + H+ | cytosol | - | 266835.1.peg.3329 or 266835.1.peg.5812 or 266835.1.peg.6156 | -
Gluconate dehydratase | D-gluconate → 2-Dehydro-3-deoxy-D-gluconate + H2O | cytosol | - | 266835.1.peg.1794 or 266835.1.peg.1796 or 266835.1.peg.1797 or 266835.1.peg.2013 or 266835.1.peg.5810 or 266835.1.peg.7046 | -
gluconokinase | ATP + D-gluconate → 6-Phospho-D-gluconate + ADP + H+ | cytosol | 2.7.1.12 | g.571.peg.207 or g.571.peg.207 | -
6-phosphogluconate dehydratase | 6-Phospho-D-gluconate → 2-Dehydro-3-deoxy-D-gluconate 6-phosphate + H2O | cytosol | 4.2.1.12 | 266835.1.peg.5108 | -
2-dehydro-3-deoxy-D-gluconate-6-phosphate | 2-Dehydro-3-deoxy-D-gluconate 6-phosphate ⇌ Glyceraldehyde 3-phosphate + pyruvate | cytosol | - | 266835.1.peg.2307 | -
2-Deoxy-D-ribose-5-phosphate acetaldehyde-lyase | 2-deoxy-D-ribose 5-phosphate(2-) ⇌ acetaldehyde + Glyceraldehyde 3-phosphate | cytosol | - | g.571.peg.2847 | -
Transaldolase | Glyceraldehyde 3-phosphate + Sedoheptulose 7-phosphate ⇌ D-Erythrose 4-phosphate + D-Fructose 6-phosphate | cytosol | 2.2.1.2 | 266835.1.peg.3135 | -
Sedoheptulose 1,7-bisphosphate D-glyceraldehyde-3-phosphate-lyase | Sedoheptulose 1,7-bisphosphate ⇌ Dihydroxyacetone phosphate + D-Erythrose 4-phosphate | cytosol | 4.1.2, 4.1.2.13 | g.571.peg.5402 or g.571.peg.2330 | -
Transketolase | D-Erythrose 4-phosphate + D-xylulose 5-phosphate(2-) ⇌ D-Fructose 6-phosphate + Glyceraldehyde 3-phosphate | cytosol | 2.2.1.1 | 266835.1.peg.2891 or 266835.1.peg.4469 or 266835.1.peg.4470 | -
Transketolase | alpha-D-Ribose 5-phosphate + D-xylulose 5-phosphate(2-) ⇌ Glyceraldehyde 3-phosphate + Sedoheptulose 7-phosphate | cytosol | 2.2.1.1 | 266835.1.peg.2891 or 266835.1.peg.4469 or 266835.1.peg.4470 | -
ATPSedoheptulose 7-phosphate 1-phosphotransferase | ATP + Sedoheptulose 7-phosphate → ADP + H+ + Sedoheptulose 1,7-bisphosphate | cytosol | 2.7.1, 2.7.1.11 | g.571.peg.5250 | -
Phosphogluconate Dehydrogenase | 6-Phospho-D-gluconate + NADP+ → CO2 + NADPH + D-ribulose 5-phosphate(2-) | cytosol | 1.1.1.351, 1.1.1.44 | 266835.1.peg.2557 or 266835.1.peg.3235 | -
Ribulose 5-Phosphate 3-Epimerase | D-ribulose 5-phosphate(2-) ⇌ D-xylulose 5-phosphate(2-) | cytosol | 5.1.3.1 | (g.571.peg.5494 or g.571.peg.2704) or (g.571.peg.5461 or g.571.peg.3159) | -
D-Xylulose 5-phosphate D-glyceraldehyde-3-phosphate-lyase | phosphate + D-xylulose 5-phosphate(2-) → Acetyl phosphate + Glyceraldehyde 3-phosphate + H2O | cytosol | - | g.571.peg.4252 | -
Ribose-5-Phosphate Isomerase | alpha-D-Ribose 5-phosphate ⇌ D-ribulose 5-phosphate(2-) | cytosol | 5.3.1.6 | 266835.1.peg.413 or 266835.1.peg.5733 | -
phosphogluconate dehydrogenase, NAD-dependent | 6-Phospho-D-gluconate + NAD+ → CO2 + NADH + D-ribulose 5-phosphate(2-) | cytosol | - | g.571.peg.2472 or g.571.peg.1375 | -
arabinose isomerase | D-Arabinose ⇌ D-ribulose | cytosol | - | - | -
D-Ribulokinase | ATP + D-ribulose → ADP + H+ + D-ribulose 5-phosphate(2-) | cytosol | - | g.571.peg.3366 | -
Deoxyribokinase | ATP + 2-deoxy-D-ribose → 2-deoxy-D-ribose 5-phosphate(2-) + ADP + H+ | cytosol | 2.7.1.15 | g.571.peg.6899 or g.571.peg.1591 or g.571.peg.5093 or g.571.peg.1272 or g.571.peg.5738 | -
2-Deoxy-D-Ribose 1-Phosphate 1, 5-Phosphomutase Ec:5.4.2.7 | 2-Deoxy-D-ribose 1-phosphate ⇌ 2-deoxy-D-ribose 5-phosphate(2-) | cytosol | - | g.571.peg.3311 or (g.571.peg.233 or g.571.peg.4898) | -
beta-D-Glucose-6-phosphateNADP+ 1-oxoreductase | beta-D-glucose 6-phosphate + NADP+ ⇌ 6-phospho-D-glucono-1,5-lactone + H+ + NADPH | cytosol | 1.1.1.363, 1.1.1.49 | 266835.1.peg.3236 or 266835.1.peg.5110 | -
Glucose 6-Phosphate Dehydrogenase | D-Glucose 6-phosphate + NADP+ ⇌ 6-phospho-D-glucono-1,5-lactone + H+ + NADPH | cytosol | 1.1.1.363, 1.1.1.49 | 266835.1.peg.3236 or 266835.1.peg.5110 | -
6-Phosphogluconolactonase | 6-phospho-D-glucono-1,5-lactone + H2O → 6-Phospho-D-gluconate + H+ | cytosol | 3.1.1.31 | 266835.1.peg.5109 | -
beta-D-Glucose:NAD+ 1-oxoreductase | beta D-glucose + NAD+ ⇌ Gluconolactone + H+ + NADH | cytosol | - | g.571.peg.3966 or g.571.peg.3966 | -
beta-D-Glucose:NADP+ 1-oxoreductase | beta D-glucose + NADP+ ⇌ Gluconolactone + H+ + NADPH | cytosol | - | g.571.peg.3966 or g.571.peg.3966 | -
beta-D-Glucose:quinone 1-oxoreductase (menaquinone), irreversible | beta D-glucose + Menaquinone 8 → Gluconolactone + Menaquinol 8 | cytosol | - | 266835.1.peg.1177 | -
beta-D-Glucose:quinone 1-oxoreductase (ubiquinone), irreversible | beta D-glucose + Ubiquinone-8 → Gluconolactone + Ubiquinol-8 | cytosol | - | 266835.1.peg.1177 | -
Phosphopentomutase | alpha-D-Ribose 1-phosphate ⇌ alpha-D-Ribose 5-phosphate | cytosol | 5.4.2, 5.4.2.2, 5.4.2.7 | g.571.peg.3311 or (g.571.peg.4898 or g.571.peg.233) | -
Phosphoribosylpyrophosphate Synthetase | ATP + alpha-D-Ribose 5-phosphate ⇌ AMP + H+ + 5-Phospho-alpha-D-ribose 1-diphosphate | cytosol | 2.7.6.1 | g.571.peg.1069 | -
Ribokinase | ATP + D-ribose → ADP + H+ + alpha-D-Ribose 5-phosphate | cytosol | 2.7.1.15 | g.571.peg.5093 or g.571.peg.5738 or g.571.peg.1272 or g.571.peg.1591 or g.571.peg.6899 | -
L-ribulokinase (L-ribulose) | ATP + L-Ribulose → ADP + H+ + L-Ribulose 5-phosphate | cytosol | 2.7.1.16 | - | -
Xylitol Dehydrogenase (D-Xyulose-Forming) | NAD+ + xylitol ⇌ H+ + NADH + D-xylulose | cytosol | - | g.571.peg.3799 | -
Xylulokinase | ATP + D-xylulose → ADP + H+ + D-xylulose 5-phosphate(2-) | cytosol | 2.7.1.17 | g.571.peg.3178 | -

Genes: g.571.peg.2860, g.571.peg.6899, g.571.peg.1591, g.571.peg.5093, g.571.peg.1272, g.571.peg.5738, g.571.peg.2847, 266835.1.peg.2307, 266835.1.peg.5108, g.571.peg.5402, g.571.peg.2330, 266835.1.peg.3329, 266835.1.peg.5812, 266835.1.peg.6156, 266835.1.peg.3236, 266835.1.peg.5110, 266835.1.peg.1794, 266835.1.peg.1796, 266835.1.peg.1797, 266835.1.peg.2013, 266835.1.peg.5810, 266835.1.peg.7046, 266835.1.peg.2557, 266835.1.peg.3235, g.571.peg.2472, g.571.peg.1375, g.571.peg.207, g.571.peg.3966, 266835.1.peg.1177, g.571.peg.5250, 266835.1.peg.5109, g.571.peg.3311, g.571.peg.4898, g.571.peg.233, g.571.peg.1069, g.571.peg.3366, g.571.peg.5494, g.571.peg.2704, g.571.peg.5461, g.571.peg.3159, 266835.1.peg.413, 266835.1.peg.5733, 266835.1.peg.3135, 266835.1.peg.2891, 266835.1.peg.4469, 266835.1.peg.4470, g.571.peg.4252, g.571.peg.3178, g.571.peg.3799

Subsystem: Pentose phosphate pathway